agita_genomic (mishakula-group/Dechloromonas_agitata_GSM): indole-3-acetate biosynthesis III (bacteria)
Organism: an organism or community that the file does not name
8 reactions and 1 gene.

1. Acetamide amidohydrolase (AMID4), EC 3.5.1.4
   H2O-c0 + Acetamide-c0 → NH3-c0 + Acetate-c0  (cytosol)
   Genes: NZ_KI912532_1_766202_764763
   KEGG R00321; MetaNetX MNXR95815

2. 2-phenylacetamide amidohydrolase (AMID2), EC 3.5.1.4
   H2O-c0 + H+-c0 + 2-Phenylacetamide-c0 → NH3-c0 + PACT-c0  (cytosol)
   Genes: NZ_KI912532_1_766202_764763
   KEGG R02540; MetaNetX MNXR95813

3. Indole-3-acetamide amidohydrolase (AMID3), EC 3.5.1.4
   H2O-c0 + Indole-3-acetamide-c0 → NH3-c0 + Indoleacetate-c0  (cytosol)
   Genes: NZ_KI912532_1_766202_764763
   KEGG R03096; MetaNetX MNXR95814

4. 4-Guanidinobutanamide amidohydrolase (AMID), EC 3.5.1.4
   H2O-c0 + 4-Guanidinobutanamide-c0 → NH3-c0 + 4-Guanidinobutanoate-c0  (cytosol)
   Genes: NZ_KI912532_1_766202_764763
   KEGG R03180; MetaNetX MNXR95812

5. R05551 (AMID5), EC 3.5.1.4
   H2O-c0 + Acrylamide-c0 → NH3-c0 + Acrylate-c0  (cytosol)
   Genes: NZ_KI912532_1_766202_764763
   KEGG R05551; MetaNetX MNXR95816

6. Acylamide aminohydrolase (rxn03869_c0), EC 3.5.1.4
   H2O-c0 + Benzamide → NH3-c0 + Benzoate-c0  (cytosol)
   Genes: NZ_KI912532_1_766202_764763
   KEGG R05590; MetaNetX MNXR109702

7. Monocarboxylic acid amide amidohydrolase (rxn06522_c0), EC 3.5.1.4
   H2O-c0 + Monocarboxylic acid amide → NH3-c0 + Carboxylic acid-c0  (cytosol)
   Genes: NZ_KI912532_1_766202_764763
   KEGG R03909; MetaNetX MNXR108518

8. Nicotinamidase (rxn38279_c0), EC 3.5.1.4
   H2O-c0 + Nicotinamide-c0 → NH3-c0 + Niacin-c0  (cytosol)
   Genes: NZ_KI912532_1_766202_764763